One subsystem of AGORA2 Escherichia coli EC1865, a genome-scale metabolic model of Escherichia coli EC1865, version 2.01: 35 reactions and 41 genes.

1. 2-Aryl-2-methylmalonate carboxy-lyase
   2-Aryl-2-methylmalonate + H+ ⇌ 2-Arylpropionate + CO2  (cytosol)
   Genes: WP_001283499.1 or BD95_RS18405

2. alcophosphamide:NAD+ oxidoreductase
   Aldophosphamide + H+ + NADH ⇌ Alcophosphamide + NAD+  (cytosol)
   Genes: BD95_RS03800 or WP_000737339.1 or BD95_RS25240 or WP_000700816.1 or BD95_RS29340 or BD95_RS10280 or BD95_RS12050

3. 2-carboxybenzaldehyde dehydrogenase
   H2O + NAD+ + o-Formylbenzoic acid ⇌ 2 H+ + NADH + Phthalate  (cytosol)
   Genes: BD95_RS24375 or WP_000799956.1 or WP_001289165.1

4. Cyclohexylamine:oxygen oxidoreductase (deaminating)
   Cyclohexylamine + H2O + O2 → Cyclohexanone + Hydrogen peroxide + Ammonium  (cytosol)
   Genes: WP_001094499.1 or BD95_RS19700

5. (1-Hydroxycyclohexan-1-yl)acetyl-CoA cyclohexanone-lyase
   (1-Hydroxycyclohexan-1-yl)acetyl-CoA ⇌ Acetyl-CoA + Cyclohexanone + H+  (cytosol)
   Genes: BD95_RS03925 or WP_001013499.1

6. cis-3-Chloro-2-propene-1-ol:NAD+ oxidoreductase
   cis-3-Chloro-2-propene-1-ol + NAD+ ⇌ cis-3-Chloroallyl aldehyde + H+ + NADH  (cytosol)
   Genes: BD95_RS12050 or BD95_RS10280 or BD95_RS29340 or WP_000700816.1 or BD95_RS25240 or WP_000737339.1 or BD95_RS03800

7. Cephalosporin-C acetylhdrolase
   Cephalosporin C + H2O ⇌ Acetate + Deacetylcephalosporin C + H+  (cytosol)
   Genes: WP_001323902.1

8. Malonyl-CoA:3,4-dichloroaniline N-malonyltransferase
   3,4-Dichloroaniline + Malonyl-CoA ⇌ N-(3,4-Dichlorophenyl)-malonamate + CoA  (cytosol)
   Genes: WP_000187896.1 or BD95_RS11975

9. Dichloromethane chloride-lyase (chloride-hydrolysing)
   Dichloromethane + H2O ⇌ 2 Hydrochloric Acid + formaldehyde  (cytosol)
   Genes: BD95_RS22470 or WP_000281685.1 or BD95_RS26470

10. formaldehyde:NAD+ oxidoreductase (mycothiol-formylating)
   formaldehyde + Mycothiol + NAD+ ⇌ H+ + NADH + S-Formylmycothiol  (cytosol)
   Genes: BD95_RS24375 or WP_000799956.1 or WP_001289165.1

11. 5,6-dihydro-5-fluorouracil amidohydrolase
   5,6-Dihydro-5-fluorouracil + H2O ⇌ alpha-Fluoro-beta-ureidopropionic acid + H+  (cytosol)
   Genes: BD95_RS30500 or BD95_RS28740

12. 5-deoxy-5-fluorocytidine aminohydrolase
   5-Deoxy-5-fluorocytidine + H2O + H+ ⇌ 5-Deoxy-5-fluorouridine + Ammonium  (cytosol)
   Genes: BD95_RS04855

13. N-Formimino-L-aspartate iminohydrolase
   H2O + N-Formimino-L-aspartate ⇌ N-Formyl-L-aspartate + Ammonium  (cytosol)
   Genes: BD95_RS04790

14. ATP:5-fluorodeoxyuridine 5-phosphotransferase
   5-Fluorodeoxyuridine + ATP ⇌ 5-Fluorodeoxyuridine monophosphate + ADP  (cytosol)
   Genes: WP_001173673.1

15. ATP:5-fluorouridine 5-phosphotransferase
   5-Fluorouridine + ATP ⇌ 5-Fluorouridine monophosphate + ADP  (cytosol)
   Genes: WP_000808376.1 or BD95_RS20850

16. 5-fluorouridine monophosphate:diphosphate phospho-alpha-D-ribosyl-transferase
   5-Fluorouracil + H+ + 5-Phospho-alpha-D-ribose 1-diphosphate ⇌ 5-Fluorouridine monophosphate + Diphosphate  (cytosol)
   Genes: BD95_RS17855 or WP_000334220.1

17. ATP:guanidinoethyyl-methyl-phosphate phosphotransferase
   ATP + Guanidinoethyl methyl phosphate ⇌ ADP + H+ + N-Phosphoguanidinoethyl methyl phosphate  (cytosol)
   Genes: BD95_RS19030

18. 4-Hydroxybenzoylformate carboxy-lyase
   4-Hydroxybenzoylformate + H+ ⇌ 4-Hydroxybenzaldehyde (iJN746) + CO2  (cytosol)
   Genes: BD95_RS14185

19. Trichloroethanol:NAD+ Oxidoreductase, EC 1.1.1.1
   Chloral Hydrate + H+ + NADH → Trichloroethanol + H2O + NAD+  (cytosol)
   Genes: WP_000737339.1 or BD95_RS25240 or WP_000700816.1 or BD95_RS10280 or BD95_RS29340 or BD95_RS12050 or BD95_RS03800

20. 4-Hydroxymethylsalicylaldehyde: NAD+ Oxidoreductase
   2-Hydroxy-4-hydroxymethyl-benzaldehyde + H2O + NAD+ ⇌ 4-Hydroxymethylsalicylate + 2 H+ + NADH  (cytosol)
   Genes: WP_000799956.1 or WP_001289165.1 or BD95_RS24375

21. 1-Hydroxy-2-naphthaldehyde: NAD+ Oxidoreductase
   1-Hydroxy-2-naphthaldehyde + H2O + NAD+ ⇌ 1-Hydroxy-2-naphthoate + 2 H+ + NADH  (cytosol)
   Genes: WP_000799956.1 or WP_001289165.1 or BD95_RS24375

22. 2-hydroxy-6-oxocyclohexane-1-carbonyl-CoA hydrolase (decyclizing)
   6-Oxo-2-hydroxycyclohexane-1-carboxyl-CoA + H2O ⇌ 3-Hydroxypimelyl-CoA + H+  (cytosol)
   Genes: BD95_RS03940 or BD95_RS16935

23. 4-hydroxy-5-phenyltetrahydro-1,3-oxazin-2-one:NAD+ oxidoreductase
   4-Hydroxy-5-phenyltetrahydro-1,3-oxazin-2-one + NAD+ ⇌ 5-Phenyl-1,3-oxazinane-2,4-dione + H+ + NADH  (cytosol)
   Genes: BD95_RS03800 or WP_000737339.1 or BD95_RS25240 or WP_000700816.1 or BD95_RS29340 or BD95_RS10280 or BD95_RS12050

24. 3-Isopropylbut-3-enoyl-CoA thioesterase
   3-Isopropylbut-3-enoyl-CoA + H2O ⇌ 3-Isopropylbut-3-enoic acid + CoA + 2 H+  (cytosol)
   Genes: BD95_RS03940 or BD95_RS16935

25. 2-Ketocyclohexane-1-carboxyl-CoA Hydrolase
   2-Oxocyclohexane-1-carbonyl-CoA + H2O ⇌ 2 H+ + Pimeloyl-CoA  (cytosol)
   Genes: BD95_RS16935 or BD95_RS03940

26. ATP:5-methyldeoxycytidine-5-phosphate phosphotransferase
   ATP + Deoxy-5-methylcytidylate ⇌ 5-Methyldeoxycytidine diphosphate + ADP  (cytosol)
   Genes: WP_000224573.1

27. 3-Methylsalicylaldehyde: NAD+ Oxidoreductase
   H2O + 2-Hydroxy-3-methylbenzaldehyde + NAD+ ⇌ 3-Methylsalicylate + 2 H+ + NADH  (cytosol)
   Genes: WP_000799956.1 or WP_001289165.1 or BD95_RS24375

28. 1-Naphthaldehyde: NAD+ Oxidoreductase
   1-Naphthaldehyde + H2O + NAD+ ⇌ alpha-Naphthoic acid + 2 H+ + NADH  (cytosol)
   Genes: BD95_RS24375 or WP_000799956.1 or WP_001289165.1

29. 2-Naphthaldehyde: NAD+ Oxidoreductase
   2-Naphthaldehyde + H2O + NAD+ ⇌ beta-Naphthoic acid + 2 H+ + NADH  (cytosol)
   Genes: WP_001289165.1 or WP_000799956.1 or BD95_RS24375

30. Penicillin hydrolase
   H2O + Penicillin ⇌ H+ + Penicilloic acid  (cytosol)
   Genes: BD95_RS30500 or BD95_RS28740

31. Penicillin G Hydrolase
   H2O + Penicillin G → Benzylpenicilloic acid + H+  (cytosol)
   Genes: BD95_RS28740 or BD95_RS30500

32. 2-phenyl-1,3-propanediol monocarbamate:NAD+ oxidoreductase
   2-Phenyl-1,3-propanediol monocarbamate + NAD+ ⇌ 3-Carbamoyl-2-phenylpropionaldehyde + H+ + NADH  (cytosol)
   Genes: BD95_RS03800 or WP_000700816.1 or WP_000737339.1 or BD95_RS25240 or BD95_RS12050 or BD95_RS10280 or BD95_RS29340

33. trans-3-Chloro-2-propene-1-ol:NAD+ oxidoreductase
   NAD+ + trans-3-Chloro-2-propene-1-ol ⇌ H+ + NADH + trans-3-Chloroallyl aldehyde  (cytosol)
   Genes: BD95_RS03800 or WP_000700816.1 or WP_000737339.1 or BD95_RS25240 or BD95_RS12050 or BD95_RS10280 or BD95_RS29340

34. 6-thioinosine 5-monophosphate:NAD+ oxidoreductase
   6-Thioinosine 5-monophosphate + H2O + NAD+ ⇌ 6-Thioxanthine 5-monophosphate + H+ + NADH  (cytosol)
   Genes: WP_001496152.1

35. ATP:viomycin O-phosphotransferase
   ATP + Viomycin ⇌ ADP + H+ + O-Phosphoviomycin  (cytosol)
   Genes: BD95_RS08260 or BD95_RS27920 or WP_000002907.1 or WP_000024297.1

Subsystem: Xenobiotics metabolism